One subsystem of EMBL GEMs Bacillus atrophaeus SRCM101359, a genome-scale metabolic model of Bacillus atrophaeus SRCM101359: 11 reactions and 16 genes.
The model file names no subsystems; reactions are grouped by the subsystem or pathway that their identifiers have in BiGG, VMH, KEGG or MetaCyc, so a group may be only a fragment of its pathway.

1. Alanyl aminopeptidase (cys-gly), EC 3.4.13.18
   Cys-Gly + H2O → L-Cysteine + Glycine  (cytosol)
   Genes: AAHT65_RS19360 [WP_061572882_1] or WP_088117658.1 or WP_088117893.1

2. Cysteine synthase  Thiosulfate, EC 2.5.1.47, 2.5.1.49, 4.2.99.8
   O-Acetyl-L-serine + Reduced thioredoxin + Thiosulfate ⇌ Acetate + L-Cysteine + H+ + Sulfite + Oxidized thioredoxin  (cytosol)
   Genes: cysK [WP_003328552_1]

3. Cysteine desulfurase
   L-Cysteine → L-Alanine + Sulfur  (cytosol)
   Genes: WP_088117753.1

4. Sulfate adenyltransferase, EC 2.7.7.4
   ATP + GTP + H2O + Sulfate → Adenosine 5'-phosphosulfate + GDP + Phosphate + Diphosphate  (cytosol)
   Genes: tuf [WP_003328291_1]

5. Adenylyl-sulfate kinase, EC 2.7.1.25
   Adenosine 5'-phosphosulfate + ATP → ADP + H+ + 3'-Phosphoadenylyl sulfate  (cytosol)
   Genes: AAHT65_RS03935 [WP_034718218_1] or cysC [WP_061571190_1] or WP_088117133.1

6. Phosphoadenylyl-sulfate reductase (thioredoxin), EC 1.8.4.8
   3'-Phosphoadenylyl sulfate + Reduced thioredoxin → 2 H+ + Adenosine 3',5'-bisphosphate + Sulfite + Oxidized thioredoxin  (cytosol)
   Genes: trxA [WP_003325184_1] or AAHT65_RS15215 [WP_010788561_1]

7. 3',5'-bisphosphate nucleotidase, EC 3.1.3.7
   H2O + Adenosine 3',5'-bisphosphate → AMP + Phosphate  (cytosol)

8. Serine O-acetyltransferase, EC 2.3.1.30
   Acetyl-CoA + L-Serine ⇌ O-Acetyl-L-serine + CoA  (cytosol)
   Genes: AAHT65_RS12865 [WP_003327618_1] or cysE [WP_010787422_1]

9. Cysteine synthase, EC 2.5.1.65
   O-Acetyl-L-serine + Hydrogen sulfide → Acetate + L-Cysteine + H+  (cytosol)
   Genes: WP_088117772.1

10. Cysteine synthase, EC 2.5.1.47, 2.5.1.65
   O-Acetyl-L-serine + Hydrogen sulfide → Acetate + L-Cysteine  (cytosol)
   Genes: cysK [WP_003328552_1]

11. O-acetyl-L-serine sulfhydrylase, EC 2.5.1.47
   O-Acetyl-L-serine + Thiosulfate → Acetate + S-Sulfo-L-cysteine  (cytosol)
   Genes: cysK [WP_003328552_1] or WP_088116947.1 or WP_088117157.1

Genes: AAHT65_RS03935, cysC, WP_088117133.1, cysK, AAHT65_RS19360, WP_088117658.1, WP_088117893.1, WP_088117753.1, WP_088117772.1, trxA, AAHT65_RS15215, tuf, AAHT65_RS12865, cysE, WP_088116947.1, WP_088117157.1

Subsystem: Cysteine Metabolism